One subsystem of Path2Models BMID000000141572, a genome-scale metabolic model of Parvularcula bermudensis (strain ATCC BAA-594 / HTCC2503 / KCTC 12087): 3 reactions and 1 gene.
The model assigns no subsystems; reactions are grouped by the KEGG pathway of their KEGG reaction, so a group may be only a fragment of its pathway. Arrows are two-way because the pipeline did not curate directions.

- H2O + acrylonitrile ⇌ acrylamide in the intracellular. acrylamide hydro-lyase (EC 4.2.1.66, 4.2.1.84), no gene assigned.
- H2O + acrylamide ⇌ acrylate + NH4(+) in the intracellular. R05551 (EC 3.5.1.4, 3.5.1.49), encoded by MetaCyc_GI0G_2206_MONOMER.
- H(+) + 2 H2O + acrylonitrile ⇌ H(+) + acrylate + NH4(+) in the intracellular. Acrylonitrile aminohydrolase (EC 3.5.5.1, 3.5.5.5, 3.5.5.7), no gene assigned.

Subsystem: Styrene degradation